One subsystem of AGORA2 Staphylococcus aureus M0547, a genome-scale metabolic model of Staphylococcus aureus M0547, version 2.01: 4 reactions and 5 genes.

1. 8-amino-7-oxononanoate synthase, EC 2.3.1.47
   L-alanine + proton + Pimeloyl-CoA <=> 8-Amino-7-oxononanoate + Carbon dioxide + Coenzyme A  (cytosol)

2. adenosylmethionine-8-amino-7-oxononanoate transaminase, EC 2.6.1.62
   8-Amino-7-oxononanoate + S-Adenosyl-L-methionine <=> S-Adenosyl-4-methylthio-2-oxobutanoate + 7,8-Diaminononanoate  (cytosol)
   Genes: 1158686.3.487.peg

3. biotin-carboxyl-carrier-protein:carbon-dioxide ligase (ADP-forming)
   Holocarboxylase (biotin covalent bound to Lys residue of apoC) + ATP + Bicarbonate => ADP + Carboxybiotin-carboxyl-carrier protein + proton + hydrogenphosphate  (cytosol)
   Genes: U1U_RS15705 and U1U_RS15030 and unknown gene and U1U_RS15700

4. Biotin synthase, EC 2.8.1.6
   S-Adenosyl-L-methionine + Dethiobiotin + Sulfur => Biotin + 5-Deoxyadenosine + proton + L-methionine  (cytosol)
   Genes: 1158686.3.486.peg

Subsystem: Biotin metabolism